One subsystem of Path2Models BMID000000141069, a genome-scale metabolic model of Salmonella enterica subsp. arizonae serovar 62:z4,z23:- str. RSK2980: 11 reactions and 13 genes.
The model assigns no subsystems; reactions are grouped by the KEGG pathway of their KEGG reaction, so a group may be only a fragment of its pathway. Arrows are two-way because the pipeline did not curate directions.

- H(+) + NADH(2-) + acetoacetyl-CoA(4-) <=> (S)-3-hydroxybutanoyl-CoA(4-) + NAD(+) in the intracellular. (S)-3-Hydroxybutanoyl-CoA:NAD+ oxidoreductase (EC 1.1.1.157, 1.1.1.211, 1.1.1.35), encoded by SARI_00511 or SARI_03676.
- H2O + crotonoyl-CoA(4-) <=> (S)-3-hydroxybutanoyl-CoA(4-) in the intracellular. (S)-3-Hydroxybutanoyl-CoA hydro-lyase (EC 4.2.1.-, 4.2.1.116, 4.2.1.17, 4.2.1.55), encoded by SARI_00511 or SARI_03676.
- H(+) + NADH(2-) + crotonoyl-CoA(4-) <=> butanoyl-CoA + NAD(+) in the intracellular. Butanoyl-CoA:(acceptor) 2,3-oxidoreductase (EC 1.3.1.44, 1.3.8.1, 1.3.99.2), encoded by SARI_02573 or SARI_02701.
- CoA + acetoacetyl-CoA(4-) <=> 2 acetyl-CoA(4-) in the intracellular. Acetyl-CoA:acetyl-CoA C-acetyltransferase (EC 2.3.1.16, 2.3.1.9), encoded by SARI_04635.
- CoA + N(6)-acetyl-N(6)-hydroxy-L-lysine zwitterion <=> acetyl-CoA(4-) + N(6)-hydroxy-L-lysine zwitterion in the intracellular. Acetyl-CoA:N6-hydroxy-L-lysine 6-acetyltransferase (EC 2.3.1.102), encoded by SARI_02153.
- H2O + N(6)-hydroxy-L-lysine zwitterion + NADP(+) <=> dioxygen + NADPH + L-lysinium(1+) in the intracellular. L-lysine,NADPH:oxygen oxidoreductase (6-hydroxylating) (EC 1.14.13.59), encoded by SARI_02155.
- H(+) + L-lysinium(1+) <=> CO(2) + cadaverine in the intracellular. L-lysine carboxy-lyase (cadaverine-forming) (EC 4.1.1.18), encoded by SARI_00317 or SARI_02768.
- 2 H(+) + 2-oxoadipate(2-) + Enzyme N6-(lipoyl)lysine <=> CO(2) + [Dihydrolipoyllysine-residue succinyltransferase] S-glutaryldihydrolipoyllysine in the intracellular. 2-Oxoadipate:lipoamde 2-oxidoreductase(decarboxylating and acceptor-succinylating) (EC 1.2.4.2), encoded by SARI_02212.
- dihydrolipoylprotein + glutaryl-CoA(5-) <=> CoA + [Dihydrolipoyllysine-residue succinyltransferase] S-glutaryldihydrolipoyllysine in the intracellular. Glutaryl-CoA:dihydrolipoamide S-succinyltransferase (EC 2.3.1.61), encoded by SARI_02211.
- H(+) + diphosphate(3-) + AMP + aerobactin <=> N(6)-acetyl-N(6)-hydroxy-L-lysine zwitterion + ATP + N(2)-citryl-N(6)-acetyl-N(6)-hydroxylysine in the intracellular. N2-citryl-N6-acetyl-N6-hydroxy-L-lysine:N6-acetyl-N6-hydroxy-L-lysine ligase (AMP-forming) (EC 6.3.2.39), encoded by SARI_02154.
- H(+) + diphosphate(3-) + AMP + N(2)-citryl-N(6)-acetyl-N(6)-hydroxylysine <=> citrate + N(6)-acetyl-N(6)-hydroxy-L-lysine zwitterion + ATP in the intracellular. citrate:N6-acetyl-N6-hydroxy-L-lysine ligase (AMP-forming) (EC 6.3.2.38), encoded by SARI_02152.

Subsystem: Lysine degradation